Fatty acid synthesis in Carnobacterium maltaromaticum
Subsystem of Carnobacterium_maltaromaticum_S47_bc42_testmultiplegenomes (TheMEMOLab/SalmonMicrobialGenomeAtlas_SMGA), a genome-scale metabolic model of Carnobacterium maltaromaticum. It holds 72 reactions and 11 genes.

reaction | equation | compartment | EC | gene rule | PMID
10-methyl-3-hydroxy-dodecanoyl-ACP hydro-lyase | 10-methyl-3-hydroxy-dodecanoyl-ACP → 10-methyl-trans-dodec-2-enoyl-ACP + H2O | cytosol | - | Carnobacterium_maltaromaticum_S47_bc42__testmultiplegenomes.RAST.CDS.2334 | -
10-methyl-trans-dodec-2-enoyl-ACPNAD+ oxidoreductase (A-specific) | 10-methyl-trans-dodec-2-enoyl-ACP + H+ + NADH → 10-methyl-dodecanoyl-ACP + NAD+ | cytosol | - | Carnobacterium_maltaromaticum_S47_bc42__testmultiplegenomes.RAST.CDS.2765 | -
11-methyl-3-hydroxy-dodecanoyl-ACP hydro-lyase | 11-methyl-3-hydroxy-dodecanoyl-ACP → 11-methyl-trans-dodec-2-enoyl-ACP + H2O | cytosol | - | Carnobacterium_maltaromaticum_S47_bc42__testmultiplegenomes.RAST.CDS.2334 | -
11-methyl-trans-dodec-2-enoyl-ACPNAD+ oxidoreductase (A-specific) | 11-methyl-trans-dodec-2-enoyl-ACP + H+ + NADH → 11-methyl-dodecanoyl-ACP + NAD+ | cytosol | - | Carnobacterium_maltaromaticum_S47_bc42__testmultiplegenomes.RAST.CDS.2765 | -
3-hydroxyacyl-[acyl-carrier-protein] dehydratase (n-C12:1) | (R)-3-hydroxy-cis-dodec-5-enoyl-[acyl-carrier protein] → H2O + trans-3-cis-5-dodecenoyl-[acyl-carrier protein] | cytosol | 4.2.1.61 | Carnobacterium_maltaromaticum_S47_bc42__testmultiplegenomes.RAST.CDS.2334 | -
3-hydroxyacyl-[acyl-carrier-protein] dehydratase (n-C14:1) | (R)-3-hydroxy-cis-myristol-7-eoyl-[acyl-carrier protein] → H2O + trans-3-cis-7-myristoleoyl-[acyl-carrier protein] | cytosol | 4.2.1.61 | Carnobacterium_maltaromaticum_S47_bc42__testmultiplegenomes.RAST.CDS.2334 | -
14-methyl-3-hydroxy-hexa-decanoyl-ACP hydro-lyase | 14-methyl-3-hydroxy-hexa-decanoyl-ACP → 14-methyl-trans-hexa-dec-2-enoyl-ACP + H2O | cytosol | - | Carnobacterium_maltaromaticum_S47_bc42__testmultiplegenomes.RAST.CDS.2334 | -
14-methyl-trans-hexa-dec-2-enoyl-ACPNAD+ oxidoreductase (A-specific) | 14-methyl-trans-hexa-dec-2-enoyl-ACP + H+ + NADH → 14-methyl-hexa-decanoyl-ACP + NAD+ | cytosol | - | Carnobacterium_maltaromaticum_S47_bc42__testmultiplegenomes.RAST.CDS.2765 | -
15-methyl-3-hydroxy-hexa-decanoyl-ACP hydro-lyase | 15-methyl-3-hydroxy-hexa-decanoyl-ACP → 15-methyl-trans-hexa-dec-2-enoyl-ACP + H2O | cytosol | - | Carnobacterium_maltaromaticum_S47_bc42__testmultiplegenomes.RAST.CDS.2334 | -
15-methyl-trans-hexa-dec-2-enoyl-ACPNAD+ oxidoreductase (A-specific) | 15-methyl-trans-hexa-dec-2-enoyl-ACP + H+ + NADH → 15-methyl-hexa-decanoyl-ACP + NAD+ | cytosol | - | Carnobacterium_maltaromaticum_S47_bc42__testmultiplegenomes.RAST.CDS.2765 | -
4-methyl-3-hydroxy-hexanoyl-ACP hydro-lyase | 4-methyl-3-hydroxy-hexanoyl-ACP → 4-methyl-trans-hex-2-enoyl-ACP + H2O | cytosol | - | Carnobacterium_maltaromaticum_S47_bc42__testmultiplegenomes.RAST.CDS.2334 | -
4-methyl-trans-hex-2-enoyl-ACPNAD+ oxidoreductase (A-specific) | 4-methyl-trans-hex-2-enoyl-ACP + H+ + NADH → 4-methyl-hexanoyl-ACP + NAD+ | cytosol | - | Carnobacterium_maltaromaticum_S47_bc42__testmultiplegenomes.RAST.CDS.2765 | -
5-methyl-3-hydroxy-hexanoyl-ACP hydro-lyase | 5-methyl-3-hydroxy-hexanoyl-ACP → 5-methyl-trans-hex-2-enoyl-ACP + H2O | cytosol | - | Carnobacterium_maltaromaticum_S47_bc42__testmultiplegenomes.RAST.CDS.2334 | -
5-methyl-trans-hex-2-enoyl-ACPNAD+ oxidoreductase (A-specific) | 5-methyl-trans-hex-2-enoyl-ACP + H+ + NADH → 5-methyl-hexanoyl-ACP + NAD+ | cytosol | - | Carnobacterium_maltaromaticum_S47_bc42__testmultiplegenomes.RAST.CDS.2765 | -
7-methyl-3-hydroxy-octanoyl-ACP hydro-lyase | 7-methyl-3-hydroxy-octanoyl-ACP → 7-methyl-trans-oct-2-enoyl-ACP + H2O | cytosol | - | Carnobacterium_maltaromaticum_S47_bc42__testmultiplegenomes.RAST.CDS.2334 | -
7-methyl-trans-oct-2-enoyl-ACPNAD+ oxidoreductase (A-specific) | 7-methyl-trans-oct-2-enoyl-ACP + H+ + NADH → 7-methyl-octanoyl-ACP + NAD+ | cytosol | - | Carnobacterium_maltaromaticum_S47_bc42__testmultiplegenomes.RAST.CDS.2765 | -
enoyl-[acyl-carrier-protein] reductase (NADH) (n-C10:0) | H+ + NADH + trans-Dec-2-enoyl-[acyl-carrier protein] → Decanoyl-ACP (n-C10:0ACP) + NAD+ | cytosol | 2.3.1.- | Carnobacterium_maltaromaticum_S47_bc42__testmultiplegenomes.RAST.CDS.2765 or (Carnobacterium_maltaromaticum_S47_bc42__testmultiplegenomes.RAST.CDS.2343 or Carnobacterium_maltaromaticum_S47_bc42__testmultiplegenomes.RAST.CDS.1027) | -
3-oxoacyl-[acyl-carrier-protein] synthase (n-C12:0) | Decanoyl-ACP (n-C10:0ACP) + H+ + Malonyl-[acyl-carrier protein] → 3-Oxododecanoyl-[acyl-carrier protein] + acyl carrier protein + CO2 | cytosol | 2.3.1.86 | Carnobacterium_maltaromaticum_S47_bc42__testmultiplegenomes.RAST.CDS.2338 or Carnobacterium_maltaromaticum_S47_bc42__testmultiplegenomes.RAST.CDS.2336 or Carnobacterium_maltaromaticum_S47_bc42__testmultiplegenomes.RAST.CDS.2337 | -
3-oxoacyl-[acyl-carrier-protein] reductase (n-C12:0) | 3-Oxododecanoyl-[acyl-carrier protein] + H+ + NADPH ⇌ (R)-3-Hydroxydodecanoyl-[acyl-carrier protein] + NADP+ | cytosol | 1.1.1.100, 2.3.1.-, 2.3.1.85 | Carnobacterium_maltaromaticum_S47_bc42__testmultiplegenomes.RAST.CDS.2339 | -
3-hydroxyacyl-[acyl-carrier-protein] dehydratase (n-C12:0) | (R)-3-Hydroxydodecanoyl-[acyl-carrier protein] → H2O + trans-Dodec-2-enoyl-[acyl-carrier protein] | cytosol | 2.3.1.-, 2.3.1.85, 2.3.1.86 | Carnobacterium_maltaromaticum_S47_bc42__testmultiplegenomes.RAST.CDS.2334 | -
enoyl-[acyl-carrier-protein] reductase (NADH) (n-C12:0) | H+ + NADH + trans-Dodec-2-enoyl-[acyl-carrier protein] → Dodecanoyl-ACP (n-C12:0ACP) + NAD+ | cytosol | 2.3.1.- | Carnobacterium_maltaromaticum_S47_bc42__testmultiplegenomes.RAST.CDS.2765 or (Carnobacterium_maltaromaticum_S47_bc42__testmultiplegenomes.RAST.CDS.2343 or Carnobacterium_maltaromaticum_S47_bc42__testmultiplegenomes.RAST.CDS.1027) | -
3-oxoacyl-[acyl-carrier-protein] synthase (n-C14:0) | Dodecanoyl-ACP (n-C12:0ACP) + H+ + Malonyl-[acyl-carrier protein] → 3-Oxotetradecanoyl-[acyl-carrier protein] + acyl carrier protein + CO2 | cytosol | 2.3.1.86 | Carnobacterium_maltaromaticum_S47_bc42__testmultiplegenomes.RAST.CDS.2337 or Carnobacterium_maltaromaticum_S47_bc42__testmultiplegenomes.RAST.CDS.2336 or Carnobacterium_maltaromaticum_S47_bc42__testmultiplegenomes.RAST.CDS.2338 | -
3-oxoacyl-[acyl-carrier-protein] reductase (n-C14:0) | 3-Oxotetradecanoyl-[acyl-carrier protein] + H+ + NADPH ⇌ (R)-3-Hydroxytetradecanoyl-[acyl-carrier protein] + NADP+ | cytosol | 1.1.1.100, 2.3.1.-, 2.3.1.85 | Carnobacterium_maltaromaticum_S47_bc42__testmultiplegenomes.RAST.CDS.2339 | -
acyl-[acyl-carrier-protein] synthetase  (n-C14:1) | acyl carrier protein + ATP + tetradecenoate (n-C14:1) → AMP + Diphosphate + cis-tetradec-7-enoyl-[acyl-carrier protein] (n-C14:1) | cytosol | 6.2.1.20 | Carnobacterium_maltaromaticum_S47_bc42__testmultiplegenomes.RAST.CDS.1725 or Carnobacterium_maltaromaticum_S47_bc42__testmultiplegenomes.RAST.CDS.2344 | -
acyl-[acyl-carrier-protein] synthetase  (n-C16:1) | acyl carrier protein + ATP + Hexadecenoate (n-C16:1) → AMP + cis-hexadec-9-enoyl-[acyl-carrier protein] (n-C16:1) + Diphosphate | cytosol | - | Carnobacterium_maltaromaticum_S47_bc42__testmultiplegenomes.RAST.CDS.1725 or Carnobacterium_maltaromaticum_S47_bc42__testmultiplegenomes.RAST.CDS.2344 | -
acyl-[acyl-carrier-protein] synthetase  (n-C12:0) | acyl carrier protein + ATP + laurate → AMP + Dodecanoyl-ACP (n-C12:0ACP) + Diphosphate | cytosol | 6.2.1. | Carnobacterium_maltaromaticum_S47_bc42__testmultiplegenomes.RAST.CDS.1725 or Carnobacterium_maltaromaticum_S47_bc42__testmultiplegenomes.RAST.CDS.2344 | -
acyl-[acyl-carrier-protein] synthetase  (n-C10:0) | acyl carrier protein + ATP + Decanoate (n-C10:0) → AMP + Decanoyl-ACP (n-C10:0ACP) + Diphosphate | cytosol | 6.2.1.20 | Carnobacterium_maltaromaticum_S47_bc42__testmultiplegenomes.RAST.CDS.1725 or Carnobacterium_maltaromaticum_S47_bc42__testmultiplegenomes.RAST.CDS.2344 | -
10-methyl-trans-undec-2-enoyl-ACPNAD+ oxidoreductase (A-specific) | 10-methyl-trans-undec-2-enoyl-ACP + H+ + NADH → 10-methyl-undecanoyl-ACP + NAD+ | cytosol | - | Carnobacterium_maltaromaticum_S47_bc42__testmultiplegenomes.RAST.CDS.2765 | -
12-methyl-trans-tridec-2-enoyl-ACPNAD+ oxidoreductase (A-specific) | 12-methyl-trans-tridec-2-enoyl-ACP + H+ + NADH → 12-methyl-tridecanoyl-ACP + NAD+ | cytosol | - | Carnobacterium_maltaromaticum_S47_bc42__testmultiplegenomes.RAST.CDS.2765 | -
12-methyl-trans-tetra-dec-2-enoyl-ACPNAD+ oxidoreductase (A-specific) | 12-methyl-trans-tetra-dec-2-enoyl-ACP + H+ + NADH → 12-methyl-tetra-decanoyl-ACP + NAD+ | cytosol | - | Carnobacterium_maltaromaticum_S47_bc42__testmultiplegenomes.RAST.CDS.2765 | -
13-methyl-trans-tetra-dec-2-enoyl-ACPNAD+ oxidoreductase (A-specific) | 13-methyl-trans-tetra-dec-2-enoyl-ACP + H+ + NADH → 13-methyl-tetra-decanoyl-ACP + NAD+ | cytosol | - | Carnobacterium_maltaromaticum_S47_bc42__testmultiplegenomes.RAST.CDS.2765 | -
enoyl-[acyl-carrier-protein] reductase (NADH) (n-C14:0) | H+ + NADH + trans-Tetradec-2-enoyl-[acyl-carrier protein] → Myristoyl-ACP (n-C14:0ACP) + NAD+ | cytosol | 2.3.1.- | Carnobacterium_maltaromaticum_S47_bc42__testmultiplegenomes.RAST.CDS.2765 or (Carnobacterium_maltaromaticum_S47_bc42__testmultiplegenomes.RAST.CDS.1027 or Carnobacterium_maltaromaticum_S47_bc42__testmultiplegenomes.RAST.CDS.2343) | -
3-oxoacyl-[acyl-carrier-protein] synthase (n-C16:0) | H+ + Malonyl-[acyl-carrier protein] + Myristoyl-ACP (n-C14:0ACP) → 3-Oxohexadecanoyl-[acyl-carrier protein] + acyl carrier protein + CO2 | cytosol | 2.3.1.86 | Carnobacterium_maltaromaticum_S47_bc42__testmultiplegenomes.RAST.CDS.2338 or Carnobacterium_maltaromaticum_S47_bc42__testmultiplegenomes.RAST.CDS.2336 or Carnobacterium_maltaromaticum_S47_bc42__testmultiplegenomes.RAST.CDS.2337 | -
3-oxoacyl-[acyl-carrier-protein] reductase (n-C16:0) | 3-Oxohexadecanoyl-[acyl-carrier protein] + H+ + NADPH ⇌ R-3-hydroxypalmitoyl-[acyl-carrier protein] + NADP+ | cytosol | 1.1.1.100, 2.3.1.-, 2.3.1.85 | Carnobacterium_maltaromaticum_S47_bc42__testmultiplegenomes.RAST.CDS.2339 | -
3-hydroxyacyl-[acyl-carrier-protein] dehydratase (n-C16:0) | R-3-hydroxypalmitoyl-[acyl-carrier protein] → H2O + trans-Hexadec-2-enoyl-[acyl-carrier protein] | cytosol | 2.3.1.-, 2.3.1.85, 2.3.1.86 | Carnobacterium_maltaromaticum_S47_bc42__testmultiplegenomes.RAST.CDS.2334 | -
enoyl-[acyl-carrier-protein] reductase (NADH) (n-C16:0) | H+ + NADH + trans-Hexadec-2-enoyl-[acyl-carrier protein] → NAD+ + Palmitoyl-ACP (n-C16:0ACP) | cytosol | 1.3.1.9 | Carnobacterium_maltaromaticum_S47_bc42__testmultiplegenomes.RAST.CDS.2765 or (Carnobacterium_maltaromaticum_S47_bc42__testmultiplegenomes.RAST.CDS.2343 or Carnobacterium_maltaromaticum_S47_bc42__testmultiplegenomes.RAST.CDS.1027) | -
3-oxoacyl-[acyl-carrier-protein] synthase (n-C18:0) | H+ + Malonyl-[acyl-carrier protein] + Palmitoyl-ACP (n-C16:0ACP) → 3-Oxooctadecanoyl-[acyl-carrier protein] + acyl carrier protein + CO2 | cytosol | 2.3.1.41 | Carnobacterium_maltaromaticum_S47_bc42__testmultiplegenomes.RAST.CDS.2336 or Carnobacterium_maltaromaticum_S47_bc42__testmultiplegenomes.RAST.CDS.2337 or Carnobacterium_maltaromaticum_S47_bc42__testmultiplegenomes.RAST.CDS.2338 | -
3-oxoacyl-[acyl-carrier-protein] reductase (n-C18:0) | 3-Oxooctadecanoyl-[acyl-carrier protein] + H+ + NADPH ⇌ (R)-3-Hydroxyoctadecanoyl-[acyl-carrier protein] + NADP+ | cytosol | 1.1.1.100 | Carnobacterium_maltaromaticum_S47_bc42__testmultiplegenomes.RAST.CDS.2339 | -
3-hydroxyacyl-[acyl-carrier-protein] dehydratase (n-C18:0) | (R)-3-Hydroxyoctadecanoyl-[acyl-carrier protein] → H2O + trans-octadec-2-enoyl-[acyl-carrier protein] | cytosol | 2.3.1.-, 4.2.1.-, 4.2.1.61 | Carnobacterium_maltaromaticum_S47_bc42__testmultiplegenomes.RAST.CDS.2334 | -
enoyl-[acyl-carrier-protein] reductase (NADH) (n-C18:0) | H+ + NADH + trans-octadec-2-enoyl-[acyl-carrier protein] → NAD+ + Octadecanoyl-ACP (n-C18:0ACP) | cytosol | 1.3.1.9 | (Carnobacterium_maltaromaticum_S47_bc42__testmultiplegenomes.RAST.CDS.2343 or Carnobacterium_maltaromaticum_S47_bc42__testmultiplegenomes.RAST.CDS.1027) or Carnobacterium_maltaromaticum_S47_bc42__testmultiplegenomes.RAST.CDS.2765 | -
14-methyl-trans-pentadec-2-enoyl-ACPNAD+ oxidoreductase (A-specific) | 14-methyl-trans-pentadec-2-enoyl-ACP + H+ + NADH → 14-methyl-pentadecanoyl-ACP + NAD+ | cytosol | - | Carnobacterium_maltaromaticum_S47_bc42__testmultiplegenomes.RAST.CDS.2765 | -
4-methyl-trans-pent-2-enoyl-ACPNAD+ oxidoreductase (A-specific) | 4-methyl-trans-pent-2-enoyl-ACP + H+ + NADH → 4-methyl-pentanoyl-ACP + NAD+ | cytosol | - | Carnobacterium_maltaromaticum_S47_bc42__testmultiplegenomes.RAST.CDS.2765 | -
6-methyl-trans-hept-2-enoyl-ACPNAD+ oxidoreductase (A-specific) | 6-methyl-trans-hept-2-enoyl-ACP + H+ + NADH → 6-methyl-heptanoyl-ACP + NAD+ | cytosol | - | Carnobacterium_maltaromaticum_S47_bc42__testmultiplegenomes.RAST.CDS.2765 | -
6-methyl-trans-oct-2-enoyl-ACPNAD+ oxidoreductase (A-specific) | 6-methyl-trans-oct-2-enoyl-ACP + H+ + NADH → 6-methyl-octanoyl-ACP + NAD+ | cytosol | - | Carnobacterium_maltaromaticum_S47_bc42__testmultiplegenomes.RAST.CDS.2765 | -
8-methyl-trans-dec-2-enoyl-ACPNAD+ oxidoreductase (A-specific) | 8-methyl-trans-dec-2-enoyl-ACP + H+ + NADH → 8-methyl-decanoyl-ACP + NAD+ | cytosol | - | Carnobacterium_maltaromaticum_S47_bc42__testmultiplegenomes.RAST.CDS.2765 | -
8-methyl-trans-non-2-enoyl-ACPNAD+ oxidoreductase (A-specific) | 8-methyl-trans-non-2-enoyl-ACP + H+ + NADH → 8-methyl-nonanoyl-ACP + NAD+ | cytosol | - | Carnobacterium_maltaromaticum_S47_bc42__testmultiplegenomes.RAST.CDS.2765 | -
9-methyl-trans-dec-2-enoyl-ACPNAD+ oxidoreductase (A-specific) | 9-methyl-trans-dec-2-enoyl-ACP + H+ + NADH → 9-methyl-decanoyl-ACP + NAD+ | cytosol | - | Carnobacterium_maltaromaticum_S47_bc42__testmultiplegenomes.RAST.CDS.2765 | -
Fatty-Acid- Coenzyme A Ligase (Tetradecanoate) | ATP + CoA + tetradecanoate (n-C14:0) → AMP + Diphosphate + Tetradecanoyl-CoA (n-C14:0CoA) | cytosol | - | Carnobacterium_maltaromaticum_S47_bc42__testmultiplegenomes.RAST.CDS.195 | -
C160 Fatty Acid Activation | ATP + CoA + Hexadecanoate (n-C16:0) → AMP + Palmitoyl-CoA (n-C16:0CoA) + Diphosphate | cytosol | - | Carnobacterium_maltaromaticum_S47_bc42__testmultiplegenomes.RAST.CDS.195 | -
Fatty-Acid- Coenzyme A Ligase (Hexadecenoate) | ATP + CoA + Hexadecenoate (n-C16:1) ⇌ AMP + Hexadecenoyl-CoA (n-C16:1CoA) + Diphosphate | cytosol | - | Carnobacterium_maltaromaticum_S47_bc42__testmultiplegenomes.RAST.CDS.195 | -
C180 Fatty Acid Activation | ATP + CoA + octadecanoate (n-C18:0) → AMP + Diphosphate + Stearoyl-CoA (n-C18:0CoA) | cytosol | - | Carnobacterium_maltaromaticum_S47_bc42__testmultiplegenomes.RAST.CDS.195 | -
C181 Fatty Acid Activation | ATP + CoA + octadecenoate (n-C18:1) → AMP + Octadecenoyl-CoA (n-C18:1CoA) + Diphosphate | cytosol | - | Carnobacterium_maltaromaticum_S47_bc42__testmultiplegenomes.RAST.CDS.195 | -
fatty-acid--CoA ligase (ANTEISO15) | ATP + CoA + Fatty acid (Anteiso-C15:0) ⇌ fa4coa,Anteiso-C15:0 CoA Anteisopentadecanoyl-CoA + AMP + Diphosphate | cytosol | - | Carnobacterium_maltaromaticum_S47_bc42__testmultiplegenomes.RAST.CDS.195 | -
fatty-acid--CoA ligase (ANTEISO17) | ATP + CoA + Fatty acid (Anteiso-C17:0) ⇌ fa12coa,Anteiso-C17:0 CoA Anteisoheptadecanoyl-CoA + AMP + Diphosphate | cytosol | - | Carnobacterium_maltaromaticum_S47_bc42__testmultiplegenomes.RAST.CDS.195 | -
fatty-acid--CoA ligase (ISO14) | ATP + CoA + Fatty acid (Iso-C14:0) ⇌ AMP + fa1coa,Iso-C14:0 CoA Isotetradecanoyl-CoA + Diphosphate | cytosol | - | Carnobacterium_maltaromaticum_S47_bc42__testmultiplegenomes.RAST.CDS.195 | -
fatty-acid--CoA ligase (ISO15) | ATP + CoA + Fatty acid (Iso-C15:0) ⇌ AMP + fa3coa,Iso-C15:0 CoA Isopentadecanoyl-CoA + Diphosphate | cytosol | - | Carnobacterium_maltaromaticum_S47_bc42__testmultiplegenomes.RAST.CDS.195 | -
fatty-acid--CoA ligase (ISO16) | ATP + CoA + Fatty acid (iso-C16:0) ⇌ AMP + fa6coa,Iso-C16:0 CoA Isohexadecanoyl-CoA + Diphosphate | cytosol | - | Carnobacterium_maltaromaticum_S47_bc42__testmultiplegenomes.RAST.CDS.195 | -
fatty-acid--CoA ligase (ISO17) | ATP + CoA + Fatty acid (Iso-C17:0) ⇌ AMP + fa11coa, Iso-C17:0 CoA Isoheptadecanoyl-CoA + Diphosphate | cytosol | - | Carnobacterium_maltaromaticum_S47_bc42__testmultiplegenomes.RAST.CDS.195 | -
beta-ketoacyl-ACP synthase | Acetyl-ACP + H+ + Malonyl-[acyl-carrier protein] → acyl carrier protein + Acetoacetyl-ACP + CO2 | cytosol | 2.3.1.-, 2.3.1.179, 2.3.1.180 | Carnobacterium_maltaromaticum_S47_bc42__testmultiplegenomes.RAST.CDS.2338 or Carnobacterium_maltaromaticum_S47_bc42__testmultiplegenomes.RAST.CDS.2337 or Carnobacterium_maltaromaticum_S47_bc42__testmultiplegenomes.RAST.CDS.2336 | -
3-oxoacyl-[acyl-carrier-protein] reductase (n-C4:0) | Acetoacetyl-ACP + H+ + NADPH ⇌ (3R)-3-Hydroxyacyl-[acyl-carrier protein] + NADP+ | cytosol | 1.1.1.100 | Carnobacterium_maltaromaticum_S47_bc42__testmultiplegenomes.RAST.CDS.2339 | -
3-hydroxyacyl-[acyl-carrier-protein] dehydratase (n-C4:0) | (3R)-3-Hydroxyacyl-[acyl-carrier protein] → But-2-enoyl-[acyl-carrier protein] + H2O | cytosol | 4.2.1.58 | Carnobacterium_maltaromaticum_S47_bc42__testmultiplegenomes.RAST.CDS.2334 | -
enoyl-[acyl-carrier-protein] reductase (NADH) (n-C4:0) | But-2-enoyl-[acyl-carrier protein] + H+ + NADH → Butyryl-ACP (n-C4:0ACP) + NAD+ | cytosol | 2.3.1.- | Carnobacterium_maltaromaticum_S47_bc42__testmultiplegenomes.RAST.CDS.2765 or (Carnobacterium_maltaromaticum_S47_bc42__testmultiplegenomes.RAST.CDS.2343 or Carnobacterium_maltaromaticum_S47_bc42__testmultiplegenomes.RAST.CDS.1027) | -
3-oxoacyl-[acyl-carrier-protein] synthase (n-C6:0) | Butyryl-ACP (n-C4:0ACP) + H+ + Malonyl-[acyl-carrier protein] → 3-Oxohexanoyl-[acyl-carrier protein] + acyl carrier protein + CO2 | cytosol | 2.3.1.86 | Carnobacterium_maltaromaticum_S47_bc42__testmultiplegenomes.RAST.CDS.2338 or Carnobacterium_maltaromaticum_S47_bc42__testmultiplegenomes.RAST.CDS.2336 or Carnobacterium_maltaromaticum_S47_bc42__testmultiplegenomes.RAST.CDS.2337 | -
3-oxoacyl-[acyl-carrier-protein] reductase (n-C6:0) | 3-Oxohexanoyl-[acyl-carrier protein] + H+ + NADPH ⇌ (R)-3-Hydroxyhexanoyl-[acyl-carrier protein] + NADP+ | cytosol | 1.1.1.100, 2.3.1.-, 2.3.1.85 | Carnobacterium_maltaromaticum_S47_bc42__testmultiplegenomes.RAST.CDS.2339 | -
3-hydroxyacyl-[acyl-carrier-protein] dehydratase (n-C6:0) | (R)-3-Hydroxyhexanoyl-[acyl-carrier protein] → H2O + trans-Hex-2-enoyl-[acyl-carrier protein] | cytosol | 2.3.1.-, 2.3.1.85, 2.3.1.86 | Carnobacterium_maltaromaticum_S47_bc42__testmultiplegenomes.RAST.CDS.2334 | -
enoyl-[acyl-carrier-protein] reductase (NADH) (n-C6:0) | H+ + NADH + trans-Hex-2-enoyl-[acyl-carrier protein] → Hexanoyl-ACP (n-C6:0ACP) + NAD+ | cytosol | 2.3.1.- | Carnobacterium_maltaromaticum_S47_bc42__testmultiplegenomes.RAST.CDS.2765 or (Carnobacterium_maltaromaticum_S47_bc42__testmultiplegenomes.RAST.CDS.2343 or Carnobacterium_maltaromaticum_S47_bc42__testmultiplegenomes.RAST.CDS.1027) | -
3-oxoacyl-[acyl-carrier-protein] synthase (n-C8:0) | H+ + Hexanoyl-ACP (n-C6:0ACP) + Malonyl-[acyl-carrier protein] → 3-Oxooctanoyl-[acyl-carrier protein] + acyl carrier protein + CO2 | cytosol | 2.3.1.86 | Carnobacterium_maltaromaticum_S47_bc42__testmultiplegenomes.RAST.CDS.2337 or Carnobacterium_maltaromaticum_S47_bc42__testmultiplegenomes.RAST.CDS.2336 or Carnobacterium_maltaromaticum_S47_bc42__testmultiplegenomes.RAST.CDS.2338 | -
3-oxoacyl-[acyl-carrier-protein] reductase (n-C8:0) | 3-Oxooctanoyl-[acyl-carrier protein] + H+ + NADPH ⇌ (R)-3-Hydroxyoctanoyl-[acyl-carrier protein] + NADP+ | cytosol | 1.1.1.100, 2.3.1.-, 2.3.1.85 | Carnobacterium_maltaromaticum_S47_bc42__testmultiplegenomes.RAST.CDS.2339 | -
3-hydroxyacyl-[acyl-carrier-protein] dehydratase (n-C8:0) | (R)-3-Hydroxyoctanoyl-[acyl-carrier protein] → H2O + trans-Oct-2-enoyl-[acyl-carrier protein] | cytosol | 2.3.1.-, 2.3.1.85, 2.3.1.86 | Carnobacterium_maltaromaticum_S47_bc42__testmultiplegenomes.RAST.CDS.2334 | -
enoyl-[acyl-carrier-protein] reductase (NADH) (n-C8:0) | H+ + NADH + trans-Oct-2-enoyl-[acyl-carrier protein] → NAD+ + Octanoyl-ACP (n-C8:0ACP) | cytosol | 2.3.1.- | Carnobacterium_maltaromaticum_S47_bc42__testmultiplegenomes.RAST.CDS.2765 or (Carnobacterium_maltaromaticum_S47_bc42__testmultiplegenomes.RAST.CDS.2343 or Carnobacterium_maltaromaticum_S47_bc42__testmultiplegenomes.RAST.CDS.1027) | -
3-oxoacyl-[acyl-carrier-protein] synthase (n-C10:0) | H+ + Malonyl-[acyl-carrier protein] + Octanoyl-ACP (n-C8:0ACP) → 3-Oxodecanoyl-[acyl-carrier protein] + acyl carrier protein + CO2 | cytosol | 2.3.1.86 | Carnobacterium_maltaromaticum_S47_bc42__testmultiplegenomes.RAST.CDS.2338 or Carnobacterium_maltaromaticum_S47_bc42__testmultiplegenomes.RAST.CDS.2336 or Carnobacterium_maltaromaticum_S47_bc42__testmultiplegenomes.RAST.CDS.2337 | -
3-oxoacyl-[acyl-carrier-protein] reductase (n-C10:0) | 3-Oxodecanoyl-[acyl-carrier protein] + H+ + NADPH ⇌ (R)-3-Hydroxydecanoyl-[acyl-carrier protein] + NADP+ | cytosol | 1.1.1.100, 2.3.1.-, 2.3.1.85 | Carnobacterium_maltaromaticum_S47_bc42__testmultiplegenomes.RAST.CDS.2339 | -

Genes: Carnobacterium_maltaromaticum_S47_bc42__testmultiplegenomes.RAST.CDS.2334, Carnobacterium_maltaromaticum_S47_bc42__testmultiplegenomes.RAST.CDS.2339, Carnobacterium_maltaromaticum_S47_bc42__testmultiplegenomes.RAST.CDS.2338, Carnobacterium_maltaromaticum_S47_bc42__testmultiplegenomes.RAST.CDS.2336, Carnobacterium_maltaromaticum_S47_bc42__testmultiplegenomes.RAST.CDS.2337, Carnobacterium_maltaromaticum_S47_bc42__testmultiplegenomes.RAST.CDS.1725, Carnobacterium_maltaromaticum_S47_bc42__testmultiplegenomes.RAST.CDS.2344, Carnobacterium_maltaromaticum_S47_bc42__testmultiplegenomes.RAST.CDS.2765, Carnobacterium_maltaromaticum_S47_bc42__testmultiplegenomes.RAST.CDS.2343, Carnobacterium_maltaromaticum_S47_bc42__testmultiplegenomes.RAST.CDS.1027, Carnobacterium_maltaromaticum_S47_bc42__testmultiplegenomes.RAST.CDS.195